1947196.0 (lanl/friendlyNets): Exchange and demand reactions
Organism: Prevotella sp. UBA6836
71 reactions.

Boundary reactions, extracellular space, both ways: H+; Adenosine; Pb; Deoxyuridine; PPi; Cd2+; Cbl; Inosine; Cytidine; Ca2+; Cu2+; Thymidine; chromate; NH3; K+; Deoxyadenosine; Uridine; D-Glucose; Deoxycytidine; Xylose; Deoxyguanosine; Glucuronate; Deoxyinosine; D-Galacturonate; Galactose; Fe2+; Phosphate; Na+; Guanosine; Cl-; Hg2+; L-Fucose; Sulfate; Vitamin B12; L-Rhamnose; L-Lysine; Adenine; Calomide; H2O; Mg; fe3; O2; CO2.

Boundary reactions, cytosol, leaves the system: Biomass; glycogen(n-1); S-Adenosyl-4-methylthio-2-oxobutanoate.

Boundary reactions, extracellular space, enters the system: NADP; Thiamin; Mn2+; Ciliatine; Folate; Myristic acid; L-Histidine; Riboflavin; Nicotinamide ribonucleotide; L-Tryptophan; GSH; meso-2,6-Diaminopimelate; Zn2+; Co2+; Putrescine; CoA; BET; 8-Amino-7-oxononanoate; Heme; Glycogen; L-Arginine; S-Adenosyl-L-methionine; 1,2-Diacyl-sn-glycerol dioctadecanoyl; Ala-Ala.

Boundary reactions, extracellular space, leaves the system: 7-8-Diaminononanoate.